# 2-Acyl-sn-glycero-3-phosphoglycerol (N-C16:0) metabolism (SMP0678242)

Organism: Thermus thermophilus (strain ATCC 27634 / DSM 579 / HB8)
Category: Metabolite Pathway / Metabolic
Propagated by homology from SMP0653536

## Summary
The metabolism of 1-Acyl-sn-glycero-3-phosphoethanolamine compounds represents a tightly coordinated sequence of biosynthetic and degradative processes that connect lipid metabolism with central carbon pathways such as glycolysis. The pathway typically begins with the formation of glycerol 3-phosphate, generated through the NADPH-dependent reduction of dihydroxyacetone phosphate (DHAP) by glycerol-3-phosphate dehydrogenase, linking the lipid pathway to glycolytic intermediates. This glycerol 3-phosphate then serves as a foundational scaffold for phospholipid biosynthesis. In the first acylation step, glycerol-3-phosphate acyltransferase transfers an acyl group from a corresponding acyl-CoA (such as lauroyl-, myristoyl-, or palmitoyl-CoA) to the sn-1 position, producing a lysophosphatidic acid (LysoPA) species. A second acyl chain, typically unsaturated, is added at the sn-2 position by 1-acylglycerol-3-phosphate O-acyltransferase, forming a fully acylated phosphatidic acid (PA). This PA is then activated by CDP-diglyceride synthetase using cytidine triphosphate (CTP) to yield CDP-diacylglycerol (CDP-DG), a key intermediate in the biosynthesis of phospholipids. Through the action of phosphatidylserine synthase, L-serine is incorporated to form phosphatidylserine (PS), which is subsequently decarboxylated by phosphatidylserine decarboxylase to produce phosphatidylethanolamine (PE). This PE can then undergo N-acylation of its ethanolamine headgroup, catalyzed by phospholipase A1, which transfers an additional acyl group (often saturated) from an acyl-CoA to form 1-Acyl-sn-glycero-3-phosphoethanolamine (N-acyl-PE). At this point, the N-acyl-PE molecule may function as a membrane-associated signaling or structural lipid. However, it can also be routed back into central metabolism. Glycerophosphoryl diester phosphodiesterase hydrolyzes the compound to yield 1-acyl-sn-glycerol 3-phosphate, ethanolamine, and a proton. The liberated ethanolamine is further catabolized by ethanolamine ammonia-lyase, which converts it into acetaldehyde and ammonia. Acetaldehyde is then oxidized by acetaldehyde dehydrogenase in the presence of NAD⁺ and Coenzyme A to form acetyl-CoA, a core metabolic intermediate that feeds directly into the TCA cycle or glycolysis via the acetyl-CoA.